AGORA2 Escherichia coli KTE210: Fructose and mannose metabolism
Organism: Escherichia coli KTE210
33 reactions and 52 genes.

reaction | equation | compartment | EC | gene rule | PMID
A6PT: ATP:D-allose 6-phosphotransferase | D-Allose + ATP <=> ADP + D-Allose 6-phosphate + H+ | cytosol | - | WP_001402175.1 | -
ADTLOR: Alditol:NADP+ 1-oxidoreductase | Glycitol + NADP+ <=> Aldose + H+ + NADPH | cytosol | - | WP_001058807.1 | -
ALDTLOR: Alditol:NAD+ 1-oxidoreductase | Glycitol + NAD+ <=> Aldose + H+ + NADH | cytosol | - | WP_001058807.1 | -
AGOR: alpha-D-Glucose:NADP+ 1-oxidoreductase | NADP+ + D-glucitol <=> D-glucose + H+ + NADPH | cytosol | - | WP_001058807.1 | -
XYLI2: xylose isomerase | D-glucose <=> D-Fructose | cytosol | 5.3.1.5 | (A15U_RS02575 or WP_001149581.1) or (A15U_RS21875 or WP_000790009.1) | -
HEX7: Hexokinase (D-Fructose:ATP) | ATP + D-Fructose => ADP + D-Fructose 6-phosphate + H+ | cytosol | 2.7.1.1, 2.7.1.4 | - | -
ADP1P: ADP:D-fructose-6-phosphate 1-phosphotransferase | ADP + D-Fructose 6-phosphate <=> AMP + D-Fructose 1,6-bisphosphate + H+ | cytosol | - | A15U_RS01165 or WP_001300603.1 or WP_000621656.1 | -
M1PD: mannitol-1-phosphate 5-dehydrogenase | D-Mannitol 1-phosphate + NAD+ <=> D-Fructose 6-phosphate + H+ + NADH | cytosol | 1.1.1.17 | (WP_071600477.1 or WP_000645424.1 or WP_071524622.1 or A15U_RS02375) or (WP_000645424.1 or WP_071600477.1 or WP_071524622.1 or A15U_RS02375) | -
MAN6PI: Mannose-6-Phosphate Isomerase | D-Mannose 6-phosphate <=> D-Fructose 6-phosphate | cytosol | 5.3.1.8 | WP_001170683.1 or A15U_RS09995 or A15U_RS12140 | -
SBTPD: sorbitol-6-phosphate dehydrogenase | NAD+ + D-Sorbitol 6-phosphate <=> D-Fructose 6-phosphate + H+ + NADH | cytosol | 1.1.1.140 | A15U_RS06855 or A15U_RS06855 | -
KHK: Ketohexokinase | ATP + D-Fructose => ADP + D-Fructose 1-phosphate + H+ | cytosol | 2.7.1.3 | A15U_RS22135 | -
FBA2: D-Fructose 1-Phosphate D-Glyceraldehyde-3-Phosphate-Lyase | D-Fructose 1-phosphate <=> Dihydroxyacetone phosphate + D-Glyceraldehyde | cytosol | 4.1.2.13 | A15U_RS05725 | -
FCLPA: L-fuculose 1-phosphate aldolase | L-Fuculose 1-phosphate <=> Dihydroxyacetone phosphate + (S)-lactaldehyde | cytosol | 4.1.2.17 | A15U_RS06385 or A15U_RS04645 | -
RMPA: Rhamnulose-1-phosphate aldolase | L-Rhamnulose 1-phosphate <=> Dihydroxyacetone phosphate + (S)-lactaldehyde | cytosol | 4.1.2.19 | A15U_RS00415 or WP_001179764.1 | -
TRIOK: Triokinase | ATP + D-Glyceraldehyde => ADP + Glyceraldehyde 3-phosphate + H+ | cytosol | 2.7.1.28 | WP_001299416.1 or A15U_RS17475 or WP_001315307.1 | -
AMPGPH: alpha-D-mannosyl-3-phosphoglycerate phosphohydrolase | 2-(alpha-D-Mannosyl)-3-phosphoglycerate + H2O <=> H+ + 2(alpha-D-Mannosyl)-D-glycerate + phosphate | cytosol | - | WP_000213425.1 | -
ETLPT: ATP:erythritol 4-phosphotransferase | ATP + Erythritol <=> ADP + D-Erythritol 4-phosphate | cytosol | - | A15U_RS00300 or WP_000136788.1 | -
FBP26: Fructose-2, 6-Bisphosphate 2-Phosphatase | beta-D-fructofuranose 2,6-bisphosphate(4-) + H2O => D-Fructose 6-phosphate + phosphate | cytosol | 3.1.3.46 | A15U_RS17610 | -
FCI: L-fucose isomerase | L-fucose <=> L-fuculose | cytosol | 5.3.1.25 | WP_000724173.1 or A15U_RS06375 | -
FCLK: L-fuculokinase | ATP + L-fuculose => ADP + L-Fuculose 1-phosphate + H+ | cytosol | 2.7.1.51 | WP_000808376.1 or A15U_RS06370 | -
FK: Fucokinase | ATP + L-fucose => ADP + L-Fucose 1-phosphate + H+ | cytosol | 2.7.1.52 | A15U_RS09235 or WP_000091263.1 | -
HEX4: Hexokinase (D-Mannose:ATP) | ATP + D-Mannose => ADP + H+ + D-Mannose 6-phosphate | cytosol | 2.7.1.1, 2.7.1.7 | - | -
PMANM: Phosphomannomutase | D-Mannose 1-phosphate <=> D-Mannose 6-phosphate | cytosol | 5.4.2.8 | A15U_RS10000 or A15U_RS10090 | -
MAN1PT2: Mannose-1-Phosphate Guanylyltransferase (GDP) | GDP + H+ + D-Mannose 1-phosphate => GDP-alpha-D-mannose(2-) + phosphate | cytosol | 2.7.7.22 | (A15U_RS09995 or A15U_RS10085) or (A15U_RS09995 or A15U_RS10085) | -
GMAND: GDP-D-Mannose Dehydratase | GDP-alpha-D-mannose(2-) => GDP-4-dehydro-6-deoxy-alpha-D-mannose(2-) + H2O | cytosol | 4.2.1.47 | WP_000048190.1 or A15U_RS09975 | -
GFUCS: GDP-L-Fucose Synthase | GDP-4-dehydro-6-deoxy-alpha-D-mannose(2-) + H+ + NADPH => GDP-L-fucose(2-) + NADP+ | cytosol | 1.1.1.271 | A15U_RS09980 | -
MANA4: Alpha-galactosidase (EC 3.2.1.22) | H2O + mannotriose (beta-1,4) <=> D-Galactose + Melibiose | cytosol | 3.2.1.22 | A15U_RS21420 | -
MNLP: mannitol 1 phosphatase | H2O + D-Mannitol 1-phosphate => D-Mannitol + phosphate | cytosol | - | A15U_RS14760 | -
RMI: L-rhamnose isomerase | L-Rhamnose <=> L-Rhamnulose | cytosol | 5.3.1.14 | (WP_001325794.1 or A15U_RS00410) or (A15U_RS00410 or WP_001325794.1) | -
RMK: rhamnulokinase | ATP + L-Rhamnulose => ADP + H+ + L-Rhamnulose 1-phosphate | cytosol | 2.7.1.5 | A15U_RS00405 or WP_001543360.1 | -
SCALDOR: salicylaldehyde:NAD+ oxidoreductase | H2O + NAD+ + Salicylaldehyde <=> 2 H+ + NADH + Salicylic acid, o-Hydroxybenzoic acid | cytosol | - | WP_001289165.1 or WP_000799956.1 or A15U_RS03235 | -
SRBL1PR: L-sorbose 1-phosphate reductase | NADPH + L-Sorbose 1-phosphate <=> NADP+ + D-Sorbitol 6-phosphate | cytosol | 1.1.1.- | WP_000853221.1 | -
XYLOR: Xylitol:NADP+ oxidoreductase | NADP+ + xylitol <=> H+ + NADPH + aldehydo-D-xylose | cytosol | 1.1.1.179 | WP_001058807.1 | -